Pediococcus pentosaceus ATCC 25745 (saranicolesousa/Project): Fructose and mannose metabolism
Organism: Pediococcus pentosaceus ATCC 25745
7 reactions and 10 genes.
The model file names no subsystems; reactions are grouped by the subsystem or pathway that their identifiers have in BiGG, VMH, KEGG or MetaCyc, so a group may be only a fragment of its pathway.

1. D-Fructose-6-phosphate D-erythrose-4-phosphate-lyase, EC 4.1.2.22
   hydrogenphosphate + D-Fructose 6-phosphate => Water + Acetyl phosphate + D-Erythrose 4-phosphate  (cytoplasm)
   Genes: g.647.peg.1680

2. Fucokinase, EC 2.7.1.52
   ATP + L-fucose => proton + ADP + L-Fucose 1-phosphate  (cytoplasm)
   Genes: g.647.peg.942 or g.647.peg.234

3. ketohexokinase, EC 2.7.1.3
   ATP + D-Fructose => proton + ADP + D-Fructose 1-phosphate  (cytoplasm)
   Genes: g.647.peg.1235

4. D-Fructose 1-phosphate D-glyceraldehyde-3-phosphate-lyase, EC 4.1.2.13
   D-Fructose 1-phosphate <=> D-Glyceraldehyde + Dihydroxyacetone phosphate  (cytoplasm)
   Genes: g.647.peg.64

5. triokinase, EC 2.7.1.28
   ATP + D-Glyceraldehyde => proton + ADP + Glyceraldehyde 3-phosphate  (cytoplasm)
   Genes: g.647.peg.1522

6. Alpha-galactosidase (EC 3.2.1.22)
   Water + mannotriose (beta-1,4) <=> D-Galactose + Melibiose  (cytoplasm)
   Genes: g.647.peg.1154 or g.647.peg.1705

7. UTP:D-fructose-6-phosphate 1-phosphotransferase EC:2.7.1.11
   D-Fructose 6-phosphate + UTP => proton + UDP + D-Fructose 1,6-bisphosphate  (cytoplasm)
   Genes: g.647.peg.772 or g.647.peg.1361

Genes: g.647.peg.1680, g.647.peg.64, g.647.peg.942, g.647.peg.234, g.647.peg.1235, g.647.peg.1154, g.647.peg.1705, g.647.peg.1522, g.647.peg.772, g.647.peg.1361